Pantothenate and CoA biosynthesis in Homo sapiens
Subsystem of genericHuman2 (SysBioChalmers/LiverCellMetabolismSimulation), a genome-scale metabolic model of Homo sapiens. It holds 20 reactions and 16 genes.

1. HMR_4715, EC 2.7.1.33, 2.7.1.34
   ATP + pantetheine → ADP + phosphopantetheine  (mitochondrion)
   Genes: PANK3 or PANK2 or PANK1 or PANK4 or ENSG00000253861

2. HMR_4499, EC 3.1.4.14
   mitoApo-[ACP] + phosphopantetheine → H2O + mitoACP  (mitochondrion)

3. HMR_4734, EC 2.7.7.3
   ATP + phosphopantetheine → dephospho-CoA + PPi  (mitochondrion)
   Genes: COASY

4. HMR_4058, EC 2.7.1.24
   ATP + dephospho-CoA → ADP + CoA  (mitochondrion)
   Genes: COASY

5. HMR_4716, EC 4.1.1.30
   N-pantothenoylcysteine → CO2 + pantetheine  (cytosol)
   Genes: GCDH or SYCE2 Closed in the default model.

6. HMR_4714, EC 2.7.1.33, 2.7.1.34
   ATP + pantetheine → ADP + phosphopantetheine  (cytosol)
   Genes: PANK3 or PANK2 or PANK1 or PANK4 or ENSG00000253861

7. HMR_4727, EC 2.7.7.3
   ATP + phosphopantetheine ⇌ dephospho-CoA + PPi  (cytosol)
   Genes: COASY

8. HMR_3871, EC 2.7.1.24
   ATP + dephospho-CoA → ADP + CoA  (cytosol)
   Genes: COASY

9. HMR_4732, EC 3.6.1.9
   dephospho-CoA + H2O → AMP + phosphopantetheine  (cytosol)
   Genes: ENPP3 or ENPP1

10. HMR_8792
   H2O + phosphopantetheine → pantetheine + Pi  (cytosol)

11. HMR_4717, EC 3.5.1.92
   H2O + pantetheine → cysteamine + pantothenate  (cytosol)
   Genes: VNN1 or VNN2

12. HMR_4718, EC 2.7.1.33
   ATP + pantothenate → ADP + D-4-phosphopantothenate  (cytosol)
   Genes: PANK3 or PANK2 or PANK1 or PANK4 or ENSG00000253861

13. HMR_4723, EC 6.3.2.51
   ATP + cysteine + D-4-phosphopantothenate → (R)-4-phosphopantothenoyl-cysteine + AMP + PPi  (cytosol)
   Genes: PPCS

14. HMR_4725, EC 4.1.1.36
   (R)-4-phosphopantothenoyl-cysteine → CO2 + phosphopantetheine  (cytosol)
   Genes: PPCDC

15. HMR_4730, EC 2.7.1.33
   ATP + N-pantothenoylcysteine → (R)-4-phosphopantothenoyl-cysteine + ADP  (cytosol)
   Genes: PANK3 or PANK2 or PANK1 or PANK4 or ENSG00000253861

16. HMR_4731, EC 2.7.1.33
   ATP + N-pantothenoylcysteine → (R)-4-phosphopantothenoyl-cysteine + ADP  (mitochondrion)
   Genes: PANK3 or PANK2 or PANK1 or PANK4 or ENSG00000253861

17. HMR_4733, EC 4.1.1.36
   (R)-4-phosphopantothenoyl-cysteine → CO2 + phosphopantetheine  (mitochondrion)
   Genes: PPCDC

18. HMR_7731, EC 3.1.3.2
   CoA + H2O → dephospho-CoA + Pi  (compartment l)
   Genes: ACP2

19. HMR_4498, EC 3.1.4.14
   [ACP] + H2O → apo-[ACP] + phosphopantetheine  (cytosol)

20. HMR_4500, EC 2.7.8.-
   apo-[ACP] + CoA → [ACP] + PAP  (cytosol)
   Genes: AASDHPPT

Genes: COASY, AASDHPPT, PANK3, PANK2, PANK1, PANK4, ENSG00000253861, GCDH, SYCE2, VNN1, VNN2, PPCS, PPCDC, ENPP3, ENPP1, ACP2